Citric Acid Cycle in Clostridioides mangenotii LM2
Subsystem of EMBL GEMs Clostridioides mangenotii LM2, a genome-scale metabolic model of Clostridioides mangenotii LM2. It holds 5 reactions and 3 genes.
The model file names no subsystems; reactions are grouped by the subsystem or pathway that their identifiers have in BiGG, VMH, KEGG or MetaCyc, so a group may be only a fragment of its pathway.

1. Aconitase (ACONT), EC 4.2.1.3
   Citrate <-> Isocitrate  (cytosol)
   Genes: WP_027702600.1

2. Aconitase (half-reaction B, Isocitrate hydro-lyase) (ACONTb), EC 4.2.1.3
   Cis-Aconitate + H2O <-> Isocitrate  (cytosol)
   Genes: WP_027702600.1

3. Aconitase (half-reaction A, Citrate hydro-lyase) (ACONTa), EC 4.2.1.3
   Citrate <-> Cis-Aconitate + H2O  (cytosol)
   Genes: WP_027702600.1

4. Oxoglutarate dehydrogenase (dihydrolipoamide S-succinyltransferase) (AKGDb), EC 2.3.1.61
   CoA + S Succinyldihydrolipoamide -> Succinyl-CoA + Dihydrolipoamide  (cytosol)

5. Fumarase (FUM), EC 4.2.1.2
   Fumarate + H2O <-> L-Malate  (cytosol)
   Genes: WP_027702558.1 and WP_027702559.1

Genes: WP_027702600.1, WP_027702558.1, WP_027702559.1